Polycyclic aromatic hydrocarbon degradation - Gordonia sp. YC-JH1
KEGG pathway goc00624
Organism: Gordonia sp. YC-JH1 (Prokaryotes > Bacteria > Actinomycetota > Gordonia)
Genes are placed on KEGG's reference pathway by orthology. The organism may not use every step.
Class: Metabolism > Xenobiotics biodegradation and metabolism

Reactions
- 3,4-Dihydroxybenzoate => 3-Carboxy-cis,cis-muconate. 3,4-Dihydroxybenzoate + Oxygen <=> 3-Carboxy-cis,cis-muconate (R01631, EC 1.13.11.3). Catalysed by protocatechuate 3,4-dioxygenase, alpha subunit: pcaG (CXX93_01755); protocatechuate 3,4-dioxygenase, beta subunit: pcaH (CXX93_01760).
- Fluorene => Fluoren-9-ol. Fluorene + Oxygen + NADH + H+ <=> Fluoren-9-ol + NAD+ + H2O (R05422, EC 1.14.12.-). Catalysed by dibenzofuran dioxygenase subunit alpha: CXX93_01865; dibenzofuran dioxygenase subunit beta: CXX93_01860.
- Fluoren-9-one => 1-Hydro-1,1a-dihydroxy-9-fluorenone. Fluoren-9-one + Oxygen + H+ + NADH <=> 1-Hydro-1,1a-dihydroxy-9-fluorenone + NAD+ (R07799, EC 1.14.12.-). Catalysed by dibenzofuran dioxygenase subunit alpha: CXX93_01865; dibenzofuran dioxygenase subunit beta: CXX93_01860.
